One subsystem of Genome-scale model of Yarrowia lipolytica W29 (Wheeldon-Lab/iyali26_gem), a genome-scale metabolic model of Yarrowia lipolytica: 3 reactions and 3 genes.

1. crotonyl-CoA hydratase, EC 4.2.1.17
   H2O + crotonoyl-CoA ⇌ (S)-3-hydroxybutanoyl-CoA  (mitochondria)
   Genes: YALI1_B14044g [YALI1B14044g]

2. (S)-3-Hydroxybutanoyl-CoA oxidoreductase, EC 1.1.1.35
   NAD + (S)-3-hydroxybutanoyl-CoA → H+_p+1 + NADH + acetoacetyl-CoA  (mitochondria)
   Genes: YALI1_C12024g [YALI1C12024g]

3. 2-oxoadipate dehydrogenase, EC 1.3.8.6
   NAD + CoA + 2-oxoadipic acid + 2 H+_p+1 → NADH + CO2 + glutaryl-CoA  (mitochondria)
   Genes: YALI1_F31153g [YALI1F31153g]

Genes: YALI1_F31153g, YALI1_B14044g, YALI1_C12024g

Subsystem: Lysine degradation